Styrene degradation in Psychrobacter arcticus (strain DSM 17307 / 273-4)
Subsystem of Path2Models BMID000000141707, a genome-scale metabolic model of Psychrobacter arcticus (strain DSM 17307 / 273-4). It holds 5 reactions and 3 genes.
The model assigns no subsystems; reactions are grouped by the KEGG pathway of their KEGG reaction, so a group may be only a fragment of its pathway. Arrows are two-way because the pipeline did not curate directions.

- 2 H2O + phenylacetonitrile ⇌ NH4(+) + phenylacetate in the intracellular. phenylacetonitrile aminohydrolase (EC 3.5.5.1), encoded by Psyc_0202.
- H2O + phenylacetaldehyde + NAD(+) ⇌ 2 H(+) + NADH(2-) + phenylacetate in the intracellular. Phenylacetaldehyde:NAD+ oxidoreductase (EC 1.2.1.39, 1.2.1.5), encoded by MetaCyc_GI3A_755_MONOMER.
- 4-maleylacetoacetate ⇌ 4-fumarylacetoacetate(2-) in the intracellular. 4-Maleylacetoacetate cis-trans-isomerase (EC 5.2.1.2), no gene assigned.
- H2O + 4-fumarylacetoacetate(2-) ⇌ H(+) + acetoacetate + fumarate(2-) in the intracellular. 4-fumarylacetoacetate fumarylhydrolase (EC 3.7.1.2), encoded by MetaCyc_GI3A_308_MONOMER.
- H(+) + 4-maleylacetoacetate ⇌ homogentisate + dioxygen in the intracellular. Homogentisate:oxygen 1,2-oxidoreductase (decyclizing) (EC 1.13.11.5), no gene assigned.

Genes: Psyc_0202, MetaCyc_GI3A_308_MONOMER, MetaCyc_GI3A_755_MONOMER